One subsystem of Path2Models BMID000000140826, a genome-scale metabolic model of Halothiobacillus neapolitanus (strain ATCC 23641 / c2): 19 reactions and 28 genes.
The model assigns no subsystems; reactions are grouped by the KEGG pathway of their KEGG reaction, so a group may be only a fragment of its pathway. Arrows are two-way because the pipeline did not curate directions.

- H(+) + L-glutamine zwitterion + ADP + phosphate <-> NH4(+) + ATP + L-glutamate in the intracellular. L-Glutamate:ammonia ligase (ADP-forming) (EC 6.3.1.2), encoded by Hneap_0209 or Hneap_0794 or Hneap_2370 or Hneap_2380 or MetaCyc_GIVV_211_MONOMER or MetaCyc_GIVV_821_MONOMER or MetaCyc_GIVV_2422_MONOMER.
- H(+) + 2-oxoglutarate + L-glutamine zwitterion + NADPH <-> NADP(+) + 2 L-glutamate in the intracellular. L-Glutamate:NADP+ oxidoreductase (transaminating) (EC 1.4.1.13), encoded by Hneap_1933 or Hneap_2284 or Hneap_0353 or Hneap_0742 or MetaCyc_GIVV_1979_MONOMER.
- H(+) + NADH(2-) + 2-oxoglutarate + L-glutamine zwitterion <-> NAD(+) + 2 L-glutamate in the intracellular. L-glutamate:NAD+ oxidoreductase (transaminating) (EC 1.4.1.14), encoded by Hneap_1933 or Hneap_2284 or Hneap_0353 or Hneap_0742 or MetaCyc_GIVV_1979_MONOMER.
- H2O + NAD(+) + L-glutamate <-> H(+) + NADH(2-) + NH4(+) + 2-oxoglutarate in the intracellular. L-glutamate:NAD+ oxidoreductase (deaminating) (EC 1.4.1.2, 1.4.1.3, 1.4.1.4), encoded by Hneap_0353 or Hneap_1933 or Hneap_2284.
- H2O + NADP(+) + L-glutamate <-> H(+) + NH4(+) + 2-oxoglutarate + NADPH in the intracellular. L-Glutamate:NADP+ oxidoreductase (deaminating) (EC 1.4.1.13, 1.4.1.2, 1.4.1.3, 1.4.1.4), encoded by Hneap_0353 or Hneap_1933 or Hneap_2284 or MetaCyc_GIVV_1979_MONOMER.
- 2 H(+) + 2 reduced ferredoxin + 2-oxoglutarate + L-glutamine zwitterion <-> 2 oxidized ferredoxin + 2 L-glutamate in the intracellular. L-glutamate:ferredoxin oxidoreductase (transaminating) (EC 1.4.7.1), encoded by MetaCyc_GIVV_1979_MONOMER or MetaCyc_GIVV_2336_MONOMER.
- nitrite + 2 oxidized ferredoxin + H2O <-> 2 reduced ferredoxin + nitrate in the intracellular. nitrite:ferredoxin oxidoreductase (EC 1.7.7.2), encoded by Hneap_1112.
- 7 H(+) + nitrite + 6 reduced ferredoxin <-> NH4(+) + 6 oxidized ferredoxin + 2 H2O in the intracellular. Ammonia:ferredoxin oxidoreductase (EC 1.7.7.1), encoded by Hneap_1113 or Hneap_1114.
- formamide + H2O <-> NH4(+) + formate in the intracellular. Formamide amidohydrolase (EC 3.5.1.49), encoded by Hneap_1590 or Hneap_1598 or MetaCyc_GIVV_901_MONOMER or MetaCyc_GIVV_1644_MONOMER.
- 5 H(+) + 3 NADH(2-) + nitrite <-> NH4(+) + 2 H2O + 3 NAD(+) in the intracellular. NIRBD-RXN.c (EC 1.6.6.-, 1.7.1.4), encoded by Hneap_1113 or Hneap_1114.
- H(+) + NADH(2-) + nitrate <-> nitrite + H2O + NAD(+) in the intracellular. nitrite:NAD+ oxidoreductase (EC 1.17.3.2, 1.7.1.1, 1.7.1.2), encoded by Hneap_1112.
- nitrite + H2O + an oxidized electron acceptor <-> nitrate + AH2 in the intracellular. nitrite:acceptor oxidoreductase (EC 1.7.99.4), encoded by Hneap_1112.
- H(+) + nitrate + NADPH <-> nitrite + H2O + NADP(+) in the intracellular. nitrite:NADP+ oxidoreductase (EC 1.7.1.1, 1.7.1.2, 1.7.1.3), encoded by Hneap_1112.
- 5 H(+) + nitrite + 3 NADPH <-> NH4(+) + 2 H2O + 3 NADP(+) in the intracellular. Nitrite reductase (NAD(P)H) (EC 1.7.1.4), encoded by Hneap_1113 or Hneap_1114 or MetaCyc_GIVV_1149_MONOMER or MetaCyc_GIVV_1150_MONOMER.
- 6 H(+) + nitrite + 6 ferrocytochrome c <-> NH4(+) + 2 H2O + 6 ferricytochrome c in the intracellular. ammonia:ferricytochrome-c oxidoreductase (EC 1.7.2.2), encoded by Hneap_1113 or Hneap_1114.
- 2 H(+) + carbamate <-> CO(2) + NH4(+) in the intracellular. carbamate hydro-lyase (EC 3.5.1.110, 4.2.1.104), no gene assigned.
- H(+) + CO(2) + carbamate <-> H(+) + isocyanic acid + bicarbonate in the intracellular. Cyanate C-N-lyase (EC 4.2.1.104), encoded by Hneap_2215.
- 3 H(+) + carbamoyl phosphate(2-) + 2 ADP + phosphate <-> CO(2) + NH4(+) + H2O + 2 ATP in the intracellular. Carbon-dioxide:ammonia ligase (ADP-forming,carbamate-phosphorylating) (EC 6.3.4.16), encoded by MetaCyc_GIVV_1608_MONOMER or MetaCyc_GIVV_1609_MONOMER.
- 2 H2O + a nitrile <-> NH4(+) + fatty acid anion in the intracellular. Nitrile aminohydrolase (EC 3.5.5.1, 3.5.5.2, 3.5.5.5, 3.5.5.7), encoded by MetaCyc_GIVV_1636_MONOMER or MetaCyc_GIVV_1638_MONOMER or MetaCyc_GIVV_1780_MONOMER.

Genes: Hneap_1933, Hneap_2284, Hneap_0353, Hneap_0742, MetaCyc_GIVV_1979_MONOMER, Hneap_0209, Hneap_0794, Hneap_2370, Hneap_2380, MetaCyc_GIVV_211_MONOMER, MetaCyc_GIVV_821_MONOMER, MetaCyc_GIVV_2422_MONOMER, Hneap_1590, Hneap_1598, MetaCyc_GIVV_901_MONOMER, MetaCyc_GIVV_1644_MONOMER, Hneap_1112, Hneap_1113, Hneap_1114, MetaCyc_GIVV_1149_MONOMER, MetaCyc_GIVV_1150_MONOMER, Hneap_2215, MetaCyc_GIVV_2336_MONOMER, MetaCyc_GIVV_1636_MONOMER, MetaCyc_GIVV_1638_MONOMER, MetaCyc_GIVV_1780_MONOMER, MetaCyc_GIVV_1608_MONOMER, MetaCyc_GIVV_1609_MONOMER

Subsystem: Nitrogen metabolism